NP_bin_25_pep (JianfengLiu1/Biohydrogen_GEMs_iMeta): Transport of unknown mechanism
Organism: an organism or community that the file does not name
1 reaction.
The model file names no subsystems; reactions are grouped by the subsystem or pathway that their identifiers have in BiGG, VMH, KEGG or MetaCyc, so a group may be only a fragment of its pathway.

Boundary reactions, extracellular space, both ways: Trimethylamine.